Bacteroides coprophilus DSM 18228 (cgj-tang/MAMBO_MCMC_run): Oxidative Phosphorylation
Organism: Phocaeicola coprophilus DSM 18228 = JCM 13818
9 reactions and 6 genes.
The model file names no subsystems; reactions are grouped by the subsystem or pathway that their identifiers have in BiGG, VMH, KEGG or MetaCyc, so a group may be only a fragment of its pathway.

1. calcium transport via ABC system, EC 3.6.3, 3.6.3.8
   ATP [cytosol] + calcium(2+) [extracellular] + Water [cytosol] => ADP [cytosol] + calcium(2+) [cytosol] + proton [cytosol] + hydrogenphosphate [cytosol]

2. cytochrome oxidase bd (ubiquinol-8: 2 protons), EC 1.10.3.14
   2 proton [cytosol] + 0.5 O2 [cytosol] + Ubiquinol-8 [cytosol] => Water [cytosol] + 2 proton [extracellular] + Ubiquinone-8 [cytosol]
   Genes: 0000000.0.peg.110 [g164] or (0000000.0.peg.335 [g165] and 0000000.0.peg.336 [g166])

3. hydrogenase (ubiquinone-8: 2 protons), EC 1.12.99.6
   Hydrogen [cytosol] + 2 proton [cytosol] + Ubiquinone-8 [cytosol] => 2 proton [extracellular] + Ubiquinol-8 [cytosol]
   Genes: 0000000.0.peg.335 [g165]

4. NADH dehydrogenase (menaquinone-8 & 0 protons), EC 1.6.5.3
   proton + Menaquinone 8 + Nicotinamide adenine dinucleotide - reduced => Menaquinol 8 + Nicotinamide adenine dinucleotide  (cytosol)
   Genes: 0000000.0.peg.2668 [g391]

5. NADH dehydrogenase (ubiquinone-8 ), EC 1.6.5.3
   proton + Nicotinamide adenine dinucleotide - reduced + Ubiquinone-8 => Nicotinamide adenine dinucleotide + Ubiquinol-8  (cytosol)
   Genes: 0000000.0.peg.2668 [g391]

6. NADH dehydrogenase (demethylmenaquinone-8 & 0 protons), EC 1.6.5.3
   2-Demethylmenaquinone 8 + proton + Nicotinamide adenine dinucleotide - reduced => 2-Demethylmenaquinol 8 + Nicotinamide adenine dinucleotide  (cytosol)
   Genes: 0000000.0.peg.2668 [g391]

7. succinate dehyrdogenase, EC 1.3.99.1
   Flavin adenine dinucleotide reduced + Ubiquinone-8 <=> Flavin adenine dinucleotide oxidized + Ubiquinol-8  (cytosol)
   Genes: 0000000.0.peg.111 [g247] and 0000000.0.peg.112 [g248]

8. fumarate reductase, EC 1.3.99.1
   Fumarate + Ubiquinol-8 => Ubiquinone-8 + Succinate  (cytosol)

9. succinate dehydrogenase (irreversible), EC 1.3.5.2
   Ubiquinone-8 + Succinate => Fumarate + Ubiquinol-8  (cytosol)
   Genes: 0000000.0.peg.111 [g247] and 0000000.0.peg.112 [g248]